# Butanoate metabolism - Escherichia coli O44:H18 042 (EAEC)
KEGG pathway elo00650
Organism: Escherichia coli O44:H18 042 (EAEC) (Prokaryotes > Bacteria > Enterobacteria > Escherichia)
Projected from a reference pathway through KEGG orthologs, so not all of it need apply to this organism.
Class: Metabolism > Carbohydrate metabolism

[GABA (gamma-Aminobutyrate) shunt (module M00027, complete in this genome)]
1) L-Glutamate => 4-Aminobutanoate. L-Glutamate <=> 4-Aminobutanoate + CO2 (R00261, EC 4.1.1.15). Catalysed by glutamate decarboxylase: gadB (EC042_1625), gadA (EC042_3812).
2) 4-Aminobutanoate <=> Succinate semialdehyde. 4-Aminobutanoate + 2-Oxoglutarate <=> Succinate semialdehyde + L-Glutamate (R01648, EC 2.6.1.19). Catalysed by 4-aminobutyrate aminotransferase: puuE (EC042_1430); 4-aminobutyrate aminotransferase / (S)-3-amino-2-methylpropionate transaminase / 5-aminovalerate transaminase: gabT (EC042_2859).
3) Succinate semialdehyde => Succinate. Succinate semialdehyde + NAD+ + H2O <=> Succinate + NADH + H+ (R00713, EC 1.2.1.16, 1.2.1.24). Catalysed by succinate-semialdehyde dehydrogenase / glutarate-semialdehyde dehydrogenase: gabD (EC042_2858); succinate-semialdehyde dehydrogenase: EC042_1658. Alternatively: Succinate semialdehyde + NADP+ + H2O <=> Succinate + NADPH + H+ (R00714, EC 1.2.1.16, 1.2.1.79). Catalysed by succinate-semialdehyde dehydrogenase / glutarate-semialdehyde dehydrogenase: gabD; succinate-semialdehyde dehydrogenase: EC042_1658.

[Further reactions]
* Acetyl-CoA <=> Acetoacetyl-CoA. 2 Acetyl-CoA <=> CoA + Acetoacetyl-CoA (R00238, EC 2.3.1.9). Catalysed by acetyl-CoA C-acetyltransferase: atoB (EC042_2465), EC042_3042.
* Acetoacetyl-CoA <=> Acetoacetate. Acetoacetyl-CoA + Acetate <=> Acetoacetate + Acetyl-CoA (R01359, EC 2.8.3.8). Catalysed by acetate CoA/acetoacetate CoA-transferase alpha subunit: atoD (EC042_2462); acetate CoA/acetoacetate CoA-transferase beta subunit: atoA (EC042_2463); acetate CoA-transferase: EC042_1861.
* Succinate <=> Fumarate. Quinone + Succinate <=> Hydroquinone + Fumarate (R02164, EC 1.3.5.1). Catalysed by succinate dehydrogenase flavoprotein subunit: sdhA (EC042_0741); succinate dehydrogenase iron-sulfur subunit: sdhB (EC042_0742); succinate dehydrogenase cytochrome b subunit: sdhC (EC042_0739); succinate dehydrogenase membrane anchor subunit: sdhD (EC042_0740); succinate dehydrogenase flavoprotein subunit: frdA (EC042_4630); succinate dehydrogenase iron-sulfur subunit: frdB (EC042_4629); succinate dehydrogenase subunit C: frdC (EC042_4628); succinate dehydrogenase subunit D: frdD (EC042_4627).
* (R)-Malate <=> Pyruvate. (R)-Malate + NAD+ <=> Pyruvate + CO2 + NADH + H+ (R00215, EC 1.1.1.83). Catalysed by tartrate dehydrogenase/decarboxylase / D-malate dehydrogenase: EC042_1965.
* Pyruvate => Acetyl-CoA. Acetyl-CoA + Formate <=> CoA + Pyruvate (R00212, EC 2.3.1.54). Catalysed by formate C-acetyltransferase: pflB (EC042_0993), tdcE (EC042_3406).
* Pyruvate => (S)-2-Acetolactate. (S)-2-Acetolactate + CO2 <=> 2 Pyruvate (R00226, EC 2.2.1.6). Catalysed by acetolactate synthase I/II/III large subunit: ilvI (EC042_0079), ilvB (EC042_4026), ilvG (EC042_4146); acetolactate synthase I/III small subunit: ilvH (EC042_0080), ilvN (EC042_4025), EC042_4756A; acetolactate synthase II small subunit: ilvM (EC042_4147).
* Pyruvate => Acetyl-CoA. 2 Reduced ferredoxin + Acetyl-CoA + CO2 + 2 H+ <=> 2 Oxidized ferredoxin + Pyruvate + CoA (R01196, EC 1.2.7.1). Catalysed by pyruvate-ferredoxin/flavodoxin oxidoreductase: EC042_1524.
* Butanal => Butanoyl-CoA. Butanal + CoA + NAD+ <=> Butanoyl-CoA + NADH + H+ (R01172, EC 1.2.1.10). Catalysed by acetaldehyde dehydrogenase / alcohol dehydrogenase: adhE (EC042_1294); acetaldehyde dehydrogenase: mhpF (EC042_0388).
* Butanoyl-CoA <=> Butanoic acid. Butanoyl-CoA + Acetate <=> Butanoic acid + Acetyl-CoA (R01179, EC 2.8.3.8). Catalysed by acetate CoA/acetoacetate CoA-transferase alpha subunit: atoD; acetate CoA/acetoacetate CoA-transferase beta subunit: atoA; acetate CoA-transferase: EC042_1861.
* Crotonoyl-CoA <=> (S)-3-Hydroxybutanoyl-CoA. (S)-3-Hydroxybutanoyl-CoA <=> Crotonoyl-CoA + H2O (R03026, EC 4.2.1.17). Catalysed by 3-hydroxyacyl-CoA dehydrogenase / enoyl-CoA hydratase / 3-hydroxybutyryl-CoA epimerase: fadJ (EC042_2581); 3-hydroxyacyl-CoA dehydrogenase / enoyl-CoA hydratase / 3-hydroxybutyryl-CoA epimerase / enoyl-CoA isomerase: fadB (EC042_4224).
* (S)-3-Hydroxybutanoyl-CoA <=> Acetoacetyl-CoA. (S)-3-Hydroxybutanoyl-CoA + NAD+ <=> Acetoacetyl-CoA + NADH + H+ (R01975, EC 1.1.1.35). Catalysed by 3-hydroxyacyl-CoA dehydrogenase / enoyl-CoA hydratase / 3-hydroxybutyryl-CoA epimerase: fadJ; 3-hydroxyacyl-CoA dehydrogenase / enoyl-CoA hydratase / 3-hydroxybutyryl-CoA epimerase / enoyl-CoA isomerase: fadB.
* (S)-3-Hydroxybutanoyl-CoA <=> (R)-3-Hydroxybutanoyl-CoA (R03276, EC 5.1.2.3). Catalysed by 3-hydroxyacyl-CoA dehydrogenase / enoyl-CoA hydratase / 3-hydroxybutyryl-CoA epimerase: fadJ; 3-hydroxyacyl-CoA dehydrogenase / enoyl-CoA hydratase / 3-hydroxybutyryl-CoA epimerase / enoyl-CoA isomerase: fadB.
* 4-Hydroxybutanoic acid <=> Succinate semialdehyde. 4-Hydroxybutanoic acid + NAD+ <=> Succinate semialdehyde + NADH + H+ (R01644, EC 1.1.1.61). Catalysed by 4-hydroxybutyrate dehydrogenase / sulfolactaldehyde 3-reductase: EC042_4256.

[Compounds on the reference map, across all species]
Pyruvate; Acetyl-CoA; L-Glutamate; 2-Oxoglutarate; Succinate; Succinyl-CoA; Fumarate; Methanol; Butanoyl-CoA; Acetoacetate; Acetone; Succinate semialdehyde; Butanoic acid; Acetoacetyl-CoA; 4-Aminobutanoate; (S)-3-Hydroxy-3-methylglutaryl-CoA; (R)-Malate; Diacetyl; (R)-Acetoin; Crotonoyl-CoA; 4-Hydroxybutanoic acid; (R)-3-Hydroxybutanoate; (S)-3-Hydroxybutanoyl-CoA; Maleic acid; Butanal; (S)-Acetoin; Propan-2-ol; Vinylacetyl-CoA; Glutaconyl-1-CoA; Butanoylphosphate; 2-Hydroxyglutarate; (R,R)-Butane-2,3-diol; (S,S)-Butane-2,3-diol; 2-Hydroxyglutaryl-CoA; (R)-3-Hydroxybutanoyl-CoA; (R)-3-((R)-3-Hydroxybutanoyloxy)butanoate; (S)-2-Acetolactate; 1-Butanol; Poly-beta-hydroxybutyrate; 3-Butynoate; 3-Butyn-1-al; 3-Butyn-1-ol; 4-Hydroxybutyryl-CoA; Methyl acetate; meso-2,3-Butanediol; Propane; Butane

[Modules complete in this genome]
* GABA (gamma-Aminobutyrate) shunt (M00027)

[Related pathways]
* Glycolysis / Gluconeogenesis; Citrate cycle (TCA cycle); Alanine, aspartate and glutamate metabolism; Arginine and proline metabolism; Pyruvate metabolism; Vitamin B6 metabolism
